Cardiolipin Biosynthesis CL(18:2(9Z,12Z)/16:0/16:1(9Z)/18:2(9Z,12Z)) (SMP0294496, PW300124)

Organism: Mus musculus
Category: Metabolite Pathway / Metabolic
Propagated by homology from PW218550

Reactions among these elements:
1. Cytidine triphosphate + PA(18:2(9Z,12Z)/16:0) => Pyrophosphate + CDP-DG(18:2(9Z,12Z)/16:0); catalysed by Phosphatidate cytidylyltransferase 2 (Cds2)
2. Dihydroxyacetone phosphate + NADH => Glycerol 3-phosphate + NAD; catalysed by Glycerol-3-phosphate dehydrogenase [NAD(+)], cytoplasmic (Gpd1)
3. CDP-DG(18:2(9Z,12Z)/16:0) + Glycerol 3-phosphate => PGP(18:2(9Z,12Z)/16:0) + Cytidine monophosphate; catalysed by CDP-diacylglycerol--glycerol-3-phosphate 3-phosphatidyltransferase, mitochondrial (Pgs1)
4. Linoleoyl-CoA + Glycerol 3-phosphate => Coenzyme A + LysoPA(18:2(9Z,12Z)/0:0); catalysed by Glycerol-3-phosphate acyltransferase (Gpam), glycerol-3-phosphate acyltransferase

Proteins:
Glycerol-3-phosphate dehydrogenase [NAD(+)], cytoplasmic (Gpd1, P13707); Glycerol-3-phosphate dehydrogenase [NAD(+)], cytoplasmic (Gpd1, Q5DTS5); 1-Acyl-sn-glycerol-3-phosphate acyltransferase epsilon (Agpat5, Q9D1E8); 1-acyl-sn-glycerol-3-phosphate acyltransferase epsilon (Agpat5, Q8CGN6); Phosphatidate cytidylyltransferase 2 (Cds2, Q99L43); Phosphatidate cytidylyltransferase 2 (Cds2, Q6NSU1); CDP-diacylglycerol--glycerol-3-phosphate 3-phosphatidyltransferase, mitochondrial (Pgs1, Q8BHF7); CDP-diacylglycerol--glycerol-3-phosphate 3-phosphatidyltransferase, mitochondrial (Pgs1, Q8R4R7); Phosphatidylglycerophosphatase and protein-tyrosine phosphatase 1 (Ptpmt1, Q66GT5); Phosphatidylglycerophosphatase and protein-tyrosine phosphatase 1 (Ptpmt1, Q9D622); Glycerol-3-phosphate acyltransferase; Cardiolipin synthase

Genes in the diagram:
Gpam, Crls1

Metabolites:
CDP-DG(16:1(9Z)/18:2(9Z,12Z)); CDP-DG(18:2(9Z,12Z)/16:0); Coenzyme A; Cytidine monophosphate; Cytidine triphosphate; Dihydroxyacetone phosphate; Glycerol 3-phosphate; Hydrogen Ion; Linoleoyl-CoA; LysoPA(18:2(9Z,12Z)/0:0); NAD; NADH; PA(18:2(9Z,12Z)/16:0); PG(16:0/16:0); PGP(18:2(9Z,12Z)/16:0); Phosphate; Pyrophosphate; Water

Description:
Cardiolipin (CL) is an important component of the inner mitochondrial membrane where it constitutes about 20% of the total lipid composition. It is essential for the optimal function of numerous enzymes that are involved in mitochondrial energy metabolism (Wikipedia). Cardiolipin biosynthesis occurs mainly in the mitochondria, but there also exists an alternative synthesis route for CDP-diacylglycerol that takes place in the endoplasmic reticulum. This second route may supplement this pathway. All membrane-localized enzymes are coloured dark green in the image. First, dihydroxyacetone phosphate (or glycerone phosphate) from glycolysis is used by the cytosolic enzyme glycerol-3-phosphate dehydrogenase [NAD(+)] to synthesize sn-glycerol 3-phosphate. Second, the mitochondrial outer membrane enzyme glycerol-3-phosphate acyltransferase esterifies an acyl-group to the sn-1 position of sn-glycerol 3-phosphate to form 1-acyl-sn-glycerol 3-phosphate (lysophosphatidic acid or LPA). Third, the enzyme 1-acyl-sn-glycerol-3-phosphate acyltransferase converts LPA into phosphatidic acid (PA or 1,2-diacyl-sn-glycerol 3-phosphate) by esterifying an acyl-group to the sn-2 position of the glycerol backbone. PA is then transferred to the inner mitochondrial membrane to continue cardiolipin synthesis. Fourth, magnesium-dependent phosphatidate cytidylyltransferase catalyzes the conversion of PA into CDP-diacylglycerol. Fifth, CDP-diacylglycerol--glycerol-3-phosphate 3-phosphatidyltransferase synthesizes phosphatidylglycerophosphate (PGP). Sixth, phosphatidylglycerophosphatase and protein-tyrosine phosphatase dephosphorylates PGP to form phosphatidylglycerol (PG). Last, cardiolipin synthase catalyzes the synthesis of cardiolipin by transferring a phosphatidyl group from a second CDP-diacylglycerol to PG. It requires a divalent metal cation cofactor.

References:
PMID 3027100, PMID 3755721, PMID 3015943, PMID 1721057, PMID 16682971, PMID 16141072